Pathway: Degradation of aromatic compounds - Fructilactobacillus carniphilus
KEGG pathway fcp01220
Organism: Fructilactobacillus carniphilus (Prokaryotes > Bacteria > Bacilli > Fructilactobacillus)
Derived from the reference map by orthology, which does not show that the pathway is active here.
Only part of this genome's gene assignments is listed here.
Class: Pathway map

Microorganisms are known to be capable of degrading diverse chemical substances including man-made chemicals in the environment that are mostly aromatic compounds. This diagram illustrates combination patterns of reaction modules for biodegradation of aromatic compounds, consisting of three main types of ring dihydroxylation modules, followed by meta- or ortho-cleavage modules, together with an optional preprocessing module for converting methyl group to carboxyl group on the aromatic ring.

Reactions
Acetaldehyde => Acetyl-CoA. Acetaldehyde + CoA + NAD+ <=> Acetyl-CoA + NADH + H+ (R00228, EC 1.2.1.10). Catalysed by acetaldehyde dehydrogenase / alcohol dehydrogenase: adhE (M3M37_05120).
2-Carboxy-2,5-dihydro-5-oxofuran-2-acetate => 2-Oxo-2,3-dihydrofuran-5-acetate. 2-Carboxy-2,5-dihydro-5-oxofuran-2-acetate <=> 2-Oxo-2,3-dihydrofuran-5-acetate + CO2 (R03470, EC 4.1.1.44). Catalysed by 4-carboxymuconolactone decarboxylase: M3M37_07060.
1-Hydroxymethylnaphthalene => 1-Naphthaldehyde. 1-Hydroxymethylnaphthalene + NAD+ <=> 1-Naphthaldehyde + NADH + H+ (R06917, EC 1.1.1.1). Catalysed by acetaldehyde dehydrogenase / alcohol dehydrogenase: adhE; alcohol dehydrogenase, propanol-preferring: adhP (M3M37_05125).
(2-Naphthyl)methanol => 2-Naphthaldehyde. (2-Naphthyl)methanol + NAD+ <=> 2-Naphthaldehyde + NADH + H+ (R06927, EC 1.1.1.1). Catalysed by acetaldehyde dehydrogenase / alcohol dehydrogenase: adhE; alcohol dehydrogenase, propanol-preferring: adhP.
